One subsystem of bin_126 (David-Lee86/min-com-choc), a genome-scale metabolic model of an organism or community that the file does not name: 4 reactions and 34 genes.

1. succinate dehydrogenase (irreversible)
   a ubiquinone + succinate → a ubiquinol + fumarate  (cytosol)
   Genes: (bin_126_contig2_160484_161266_+) or (bin_126_contig2_158847_159602_+) or (bin_126_contig2_159599_160447_+)

2. NADH dehydrogenase (ubiquinone-8 )
   5 H+ [cytosol] + NADH [cytosol] + a ubiquinone [cytosol] ⇌ 4 H+ [extracellular] + NAD+ [cytosol] + a ubiquinol [cytosol]
   Genes: (bin_126_contig1_452633_453064_+) or (bin_126_contig1_448711_449466_+) or (bin_126_contig1_444613_444978_+) or (bin_126_contig1_456150_456356_+) or (bin_126_contig1_453083_453814_+) or (bin_126_contig2_857517_858881_+) or (bin_126_contig1_455068_456078_+) or (bin_126_contig1_447606_448127_+) or (bin_126_contig1_452365_452577_+) or (bin_126_contig2_339288_339704_+) or (bin_126_contig1_315095_315400_+) or (bin_126_contig1_53618_54910_+) or (bin_126_contig1_453811_454134_+) or (bin_126_contig1_444997_446211_+) or (bin_126_contig1_448139_448714_+) or (bin_126_contig1_454141_454563_+) or (bin_126_contig1_446211_447524_+) or (bin_126_contig1_449472_450023_+) or (bin_126_contig1_79040_80044_+) or (bin_126_contig2_703727_704401_-) or (bin_126_contig1_450866_451546_+) or (bin_126_contig2_704278_705009_-) or (bin_126_contig1_451552_452292_+) or (bin_126_contig1_450447_450800_+) or (bin_126_contig1_456377_457591_+) or (bin_126_contig1_454607_455179_+) or (bin_126_contig1_450106_450450_+)

3. 1.10.2.2-RXN
   a ubiquinol [cytosol] + 2 an oxidized c-type cytochrome [extracellular] → 2 H+ [extracellular] + a ubiquinone [cytosol] + 2 a reduced c-type cytochrome [extracellular]
   Genes: bin_126_contig1_223485_224174_-

4. CYTOCHROME-C-OXIDASE-RXN
   8 H+ [cytosol] + dioxygen [cytosol] + 4 a reduced c-type cytochrome [extracellular] → 4 H+ [extracellular] + 2 H2O [cytosol] + 4 an oxidized c-type cytochrome [extracellular]
   Genes: (bin_126_contig2_1372859_1373236_-) or (bin_126_contig1_395635_396222_+) or (bin_126_contig1_395138_395674_+)

Subsystem: aerobic respiration I (cytochrome c)